A KEGG organism pathway
Organism: Picrophilus oshimae (Prokaryotes > Archaea > Thermoplasmatota > Picrophilus)
The steps and any description are KEGG's general ones. This genome's genes are matched to them by orthology.

[Reaction sequence 1]
(1) Oxaloacetate + Acetyl-CoA => Citrate. Citrate + CoA <=> Acetyl-CoA + H2O + Oxaloacetate (R00351, EC 2.3.3.1, 2.3.3.5). Catalysed by citrate synthase: PTO0889; 2-methylcitrate synthase: PTO0169.
(2) Citrate => Isocitrate. Citrate <=> cis-Aconitate + H2O (R01325, EC 4.2.1.3). Catalysed by aconitate hydratase: PTO0935. Then: Isocitrate <=> cis-Aconitate + H2O (R01900, EC 4.2.1.3). Catalysed by aconitate hydratase: PTO0935. Alternatively: Citrate <=> Isocitrate (R01324, EC 4.2.1.3). Catalysed by aconitate hydratase: PTO0935.
(3) Isocitrate => 2-Oxoglutarate. Isocitrate + NADP+ <=> Oxalosuccinate + NADPH + H+ (R01899, EC 1.1.1.42). Catalysed by isocitrate dehydrogenase: PTO0168, PTO0426. Then: Oxalosuccinate <=> 2-Oxoglutarate + CO2 (R00268, EC 1.1.1.42). Catalysed by isocitrate dehydrogenase: PTO0168, PTO0426. Alternatively: Isocitrate + NADP+ <=> 2-Oxoglutarate + CO2 + NADPH + H+ (R00267, EC 1.1.1.42). Catalysed by isocitrate dehydrogenase: PTO0168, PTO0426.

[Reaction sequence 2]
(1) L-2-Aminoadipate => LysW-gamma-L-alpha-aminoadipate. L-2-Aminoadipate + alpha-Aminoadipate carrier protein LysW + ATP <=> LysW-gamma-L-alpha-aminoadipate + ADP + Orthophosphate (R09775, EC 6.3.2.43). Catalysed by [lysine-biosynthesis-protein LysW]---L-2-aminoadipate ligase: PTO1469.
(2) LysW-gamma-L-alpha-aminoadipate => LysW-gamma-L-alpha-aminoadipyl 6-phosphate. LysW-gamma-L-alpha-aminoadipate + ATP <=> LysW-gamma-L-alpha-aminoadipyl 6-phosphate + ADP (R09776, EC 2.7.2.17). Catalysed by [amino group carrier protein]-L-2-aminoadipate/L-glutamate 6-kinase: PTO1471.
(3) LysW-gamma-L-alpha-aminoadipyl 6-phosphate => LysW-gamma-L-alpha-aminoadipate 6-semialdehyde. LysW-gamma-L-alpha-aminoadipyl 6-phosphate + NADPH + H+ <=> LysW-gamma-L-alpha-aminoadipate 6-semialdehyde + NADP+ + Orthophosphate (R09777, EC 1.2.1.103). Catalysed by [amino group carrier protein]-6-phospho-L-2-aminoadipate/5-phospho-L-glutamate reductase: PTO1472.
(4) LysW-gamma-L-alpha-aminoadipate 6-semialdehyde => LysW-gamma-L-lysine. LysW-gamma-L-alpha-aminoadipate 6-semialdehyde + L-Glutamate <=> LysW-gamma-L-lysine + 2-Oxoglutarate (R09778, EC 2.6.1.118). Catalysed by [amino-group carrier protein]-gamma-(L-lysyl/L-ornithyl)-L-glutamate aminotransferase: PTO1470.
(5) LysW-gamma-L-lysine => L-Lysine. LysW-gamma-L-lysine + H2O <=> L-Lysine + alpha-Aminoadipate carrier protein LysW (R09779, EC 3.5.1.130). Catalysed by [amino group carrier protein]-lysine/ornithine hydrolase: PTO1468.

[Reaction sequence 3 (genes listed for only part of it)]
(1) Pyruvate => (S)-2-Acetolactate. (S)-2-Acetolactate + CO2 <=> 2 Pyruvate (R00226, EC 2.2.1.6). Catalysed by acetolactate synthase I/II/III large subunit: PTO1075.
(2) (S)-2-Acetolactate <=> 3-Hydroxy-3-methyl-2-oxobutanoic acid (R05071, EC 1.1.1.86). Catalysed by ketol-acid reductoisomerase: PTO1073.
(3) 3-Hydroxy-3-methyl-2-oxobutanoic acid => (R)-2,3-Dihydroxy-3-methylbutanoate. (R)-2,3-Dihydroxy-3-methylbutanoate + NADP+ <=> 3-Hydroxy-3-methyl-2-oxobutanoic acid + NADPH + H+ (R04440, EC 1.1.1.86). Catalysed by ketol-acid reductoisomerase: PTO1073.
- Alternative to steps 2-3: (S)-2-Acetolactate => (R)-2,3-Dihydroxy-3-methylbutanoate. (R)-2,3-Dihydroxy-3-methylbutanoate + NADP+ <=> (S)-2-Acetolactate + NADPH + H+ (R04439, EC 1.1.1.86). Catalysed by ketol-acid reductoisomerase: PTO1073.
(4) (R)-2,3-Dihydroxy-3-methylbutanoate => 3-Methyl-2-oxobutanoic acid. (R)-2,3-Dihydroxy-3-methylbutanoate <=> 3-Methyl-2-oxobutanoic acid + H2O (R04441, EC 4.2.1.9). Catalysed by dihydroxy-acid dehydratase: PTO1437.
(5) 3-Methyl-2-oxobutanoic acid <=> L-Valine. Reaction R01214. No gene is listed for this step.
(6) New starting compound: 2-Oxobutanoate => (S)-2-Aceto-2-hydroxybutanoate. Pyruvate + 2-Oxobutanoate <=> (S)-2-Aceto-2-hydroxybutanoate + CO2 (R08648, EC 2.2.1.6). Catalysed by acetolactate synthase I/II/III large subunit: PTO1075.
(7) (S)-2-Aceto-2-hydroxybutanoate <=> (R)-3-Hydroxy-3-methyl-2-oxopentanoate (R05069, EC 1.1.1.86). Catalysed by ketol-acid reductoisomerase: PTO1073.
(8) (R)-3-Hydroxy-3-methyl-2-oxopentanoate => (R)-2,3-Dihydroxy-3-methylpentanoate. (R)-2,3-Dihydroxy-3-methylpentanoate + NADP+ <=> (R)-3-Hydroxy-3-methyl-2-oxopentanoate + NADPH + H+ (R05068, EC 1.1.1.86). Catalysed by ketol-acid reductoisomerase: PTO1073.
(9) (R)-2,3-Dihydroxy-3-methylpentanoate => (S)-3-Methyl-2-oxopentanoic acid. (R)-2,3-Dihydroxy-3-methylpentanoate <=> (S)-3-Methyl-2-oxopentanoic acid + H2O (R05070, EC 4.2.1.9). Catalysed by dihydroxy-acid dehydratase: PTO1437.
(10) (S)-3-Methyl-2-oxopentanoic acid <=> L-Isoleucine. Reaction R02199. No gene is listed for this step.

[Reaction sequence 4 (genes listed for only part of it)]
(1) L-Glutamate => LysW-L-glutamate. Reaction R10929. No gene is listed for this step.
(2) LysW-L-glutamate => LysW-L-glutamyl 5-phosphate. LysW-L-glutamate + ATP <=> LysW-L-glutamyl 5-phosphate + ADP (R10930, EC 2.7.2.19). Catalysed by [amino group carrier protein]-L-2-aminoadipate/L-glutamate 6-kinase: PTO1471.
(3) LysW-L-glutamyl 5-phosphate => LysW-L-glutamate 5-semialdehyde. LysW-L-glutamyl 5-phosphate + NADPH + H+ <=> LysW-L-glutamate 5-semialdehyde + NADP+ + Orthophosphate (R10931, EC 1.2.1.106). Catalysed by [amino group carrier protein]-6-phospho-L-2-aminoadipate/5-phospho-L-glutamate reductase: PTO1472.
(4) LysW-L-glutamate 5-semialdehyde => LysW-L-ornithine. LysW-L-glutamate 5-semialdehyde + L-Glutamate <=> LysW-L-ornithine + 2-Oxoglutarate (R10932, EC 2.6.1.-). Catalysed by [amino-group carrier protein]-gamma-(L-lysyl/L-ornithyl)-L-glutamate aminotransferase: PTO1470.
(5) LysW-L-ornithine => L-Ornithine. LysW-L-ornithine + H2O <=> L-Ornithine + alpha-Aminoadipate carrier protein LysW (R10933, EC 3.5.1.132). Catalysed by [amino group carrier protein]-lysine/ornithine hydrolase: PTO1468.

[Reaction sequence 5 (genes listed for only part of it)]
(1) 3-Methyl-2-oxobutanoic acid + Acetyl-CoA => alpha-Isopropylmalate. alpha-Isopropylmalate + CoA <=> Acetyl-CoA + 3-Methyl-2-oxobutanoic acid + H2O (R01213, EC 2.3.3.13). Catalysed by 2-isopropylmalate synthase: PTO0913, PTO1466.
(2) alpha-Isopropylmalate => (2R,3S)-3-Isopropylmalate. alpha-Isopropylmalate <=> 2-Isopropylmaleate + H2O (R03968, EC 4.2.1.33). Catalysed by 3-isopropylmalate/(R)-2-methylmalate dehydratase large subunit: PTO0912, PTO1464; 3-isopropylmalate/(R)-2-methylmalate dehydratase small subunit: PTO0911, PTO1465. Then: (2R,3S)-3-Isopropylmalate <=> 2-Isopropylmaleate + H2O (R04001, EC 4.2.1.33). Catalysed by 3-isopropylmalate/(R)-2-methylmalate dehydratase large subunit: PTO0912, PTO1464; 3-isopropylmalate/(R)-2-methylmalate dehydratase small subunit: PTO0911, PTO1465.
(3) (2R,3S)-3-Isopropylmalate => 4-Methyl-2-oxopentanoate. Reaction R04426 then R01652. No gene is listed for this step.

[Further reactions]
- Homoisocitrate => 2-Oxoadipate. Homoisocitrate + NAD+ <=> 2-Oxoadipate + CO2 + NADH + H+ (R01934, EC 1.1.1.87). Catalysed by methanogen homoisocitrate dehydrogenase: PTO0910.
- (-)-threo-Iso(homo)2-citrate => 2-Oxopimelate. (-)-threo-Iso(homo)2-citrate + NAD+ <=> 2-Oxopimelate + CO2 + NADH + H+ (R08214, EC 1.1.1.-). Catalysed by methanogen homoisocitrate dehydrogenase: PTO0910.
- (-)-threo-Iso(homo)3-citrate => 2-Oxosuberate. (-)-threo-Iso(homo)3-citrate + NAD+ <=> 2-Oxosuberate + CO2 + NADH + H+ (R08215, EC 1.1.1.-). Catalysed by methanogen homoisocitrate dehydrogenase: PTO0910.
- (R)-2-Methylmalate => 2-Methylmaleate. (R)-2-Methylmalate <=> 2-Methylmaleate + H2O (R03896, EC 4.2.1.35). Catalysed by 3-isopropylmalate/(R)-2-methylmalate dehydratase large subunit: PTO0912, PTO1464; 3-isopropylmalate/(R)-2-methylmalate dehydratase small subunit: PTO0911, PTO1465.
- 2-Methylmaleate => D-erythro-3-Methylmalate. 2-Methylmaleate + H2O <=> D-erythro-3-Methylmalate (R03898, EC 4.2.1.35). Catalysed by 3-isopropylmalate/(R)-2-methylmalate dehydratase large subunit: PTO0912, PTO1464; 3-isopropylmalate/(R)-2-methylmalate dehydratase small subunit: PTO0911, PTO1465.
- L-Aspartate => 4-Phospho-L-aspartate. ATP + L-Aspartate <=> ADP + 4-Phospho-L-aspartate (R00480, EC 2.7.2.4). Catalysed by aspartate kinase: PTO1368.
- 4-Phospho-L-aspartate => L-Aspartate 4-semialdehyde. L-Aspartate 4-semialdehyde + Orthophosphate + NADP+ <=> 4-Phospho-L-aspartate + NADPH + H+ (R02291, EC 1.2.1.11). Catalysed by aspartate-semialdehyde dehydrogenase: PTO1367.
- Links 2-Oxoglutarate + L-Phenylalanine and L-Glutamate + Phenylpyruvate. L-Phenylalanine + 2-Oxoglutarate <=> Phenylpyruvate + L-Glutamate (R00694, EC 2.6.1.1). Catalysed by aspartate aminotransferase: PTO1109.
- Links 2-Oxoglutarate + L-Tyrosine and L-Glutamate + 3-(4-Hydroxyphenyl)pyruvate. L-Tyrosine + 2-Oxoglutarate <=> 3-(4-Hydroxyphenyl)pyruvate + L-Glutamate (R00734, EC 2.6.1.1). Catalysed by aspartate aminotransferase: PTO1109.
- 2-Oxoglutarate => Succinyl-CoA. 2 Reduced ferredoxin + Succinyl-CoA + CO2 + 2 H+ <=> 2 Oxidized ferredoxin + 2-Oxoglutarate + CoA (R01197, EC 1.2.7.11, 1.2.7.3). Catalysed by 2-oxoglutarate/2-oxoacid ferredoxin oxidoreductase subunit alpha: PTO1000, PTO1360; 2-oxoglutarate/2-oxoacid ferredoxin oxidoreductase subunit beta: PTO0999, PTO1361.
- 2-Oxoglutarate => Succinyl-CoA. 2-Oxoglutarate + CoA + NAD+ <=> Succinyl-CoA + CO2 + NADH + H+ (R08549, EC 1.2.1.105). Catalysed by dihydrolipoyl dehydrogenase: PTO0546, PTO0887.
- Homoisocitrate => Oxaloglutarate. Homoisocitrate + NAD+ <=> Oxaloglutarate + NADH + H+ (R04862, EC 1.1.1.87). Catalysed by methanogen homoisocitrate dehydrogenase: PTO0910.
- Oxaloglutarate => 2-Oxoadipate. Oxaloglutarate <=> 2-Oxoadipate + CO2 (R01936, EC 1.1.1.87). Catalysed by methanogen homoisocitrate dehydrogenase: PTO0910.
- 2-Oxoadipate => Glutaryl-CoA. 2-Oxoadipate + CoA + NAD+ <=> Glutaryl-CoA + CO2 + NADH + H+ (R01933, EC 1.2.1.-). Catalysed by dihydrolipoyl dehydrogenase: PTO0546, PTO0887.
- 2-Oxoadipate <=> L-2-Aminoadipate. L-2-Aminoadipate + 2-Oxoglutarate <=> 2-Oxoadipate + L-Glutamate (R01939, EC 2.6.1.39). Catalysed by 2-aminoadipate transaminase: PTO0509.
- Pyruvate => Acetyl-CoA. Pyruvate + CoA + NAD+ <=> Acetyl-CoA + CO2 + NADH + H+ (R00209, EC 1.2.1.104). Catalysed by pyruvate dehydrogenase E1 component subunit alpha: PTO0549; pyruvate dehydrogenase E1 component subunit beta: PTO0548; dihydrolipoyl dehydrogenase: PTO0546, PTO0887; pyruvate dehydrogenase E2 component (dihydrolipoyllysine-residue acetyltransferase): PTO0547.
- Pyruvate => Acetyl-CoA. 2 Reduced ferredoxin + Acetyl-CoA + CO2 + 2 H+ <=> 2 Oxidized ferredoxin + Pyruvate + CoA (R01196, EC 1.2.7.11). Catalysed by 2-oxoglutarate/2-oxoacid ferredoxin oxidoreductase subunit alpha: PTO1000, PTO1360; 2-oxoglutarate/2-oxoacid ferredoxin oxidoreductase subunit beta: PTO0999, PTO1361.
- 3-Methyl-2-oxobutanoic acid => 2-Methylpropanoyl-CoA. 3-Methyl-2-oxobutanoic acid + CoA + NAD+ <=> 2-Methylpropanoyl-CoA + CO2 + NADH + H+ (R01210, EC 1.2.1.25). Catalysed by dihydrolipoyl dehydrogenase: PTO0546, PTO0887.
- (S)-3-Methyl-2-oxopentanoic acid => (S)-2-Methylbutanoyl-CoA. (S)-3-Methyl-2-oxopentanoic acid + CoA + NAD+ <=> (S)-2-Methylbutanoyl-CoA + CO2 + NADH + H+ (R03171, EC 1.2.1.25). Catalysed by dihydrolipoyl dehydrogenase: PTO0546, PTO0887.
- Oxaloacetate <=> L-Aspartate. L-Aspartate + 2-Oxoglutarate <=> Oxaloacetate + L-Glutamate (R00355, EC 2.6.1.1). Catalysed by aspartate aminotransferase: PTO1109.
- alpha-Isopropylmalate => (2R,3S)-3-Isopropylmalate. (2R,3S)-3-Isopropylmalate <=> alpha-Isopropylmalate (R10170, EC 4.2.1.33). Catalysed by 3-isopropylmalate/(R)-2-methylmalate dehydratase large subunit: PTO0912, PTO1464; 3-isopropylmalate/(R)-2-methylmalate dehydratase small subunit: PTO0911, PTO1465.
- 4-Methyl-2-oxopentanoate => 3-Methylbutanoyl-CoA. 4-Methyl-2-oxopentanoate + CoA + NAD+ <=> 3-Methylbutanoyl-CoA + CO2 + NADH + H+ (R01651, EC 1.2.1.25). Catalysed by dihydrolipoyl dehydrogenase: PTO0546, PTO0887.
- L-Alanine <=> Pyruvate. L-Alanine + Glyoxylate <=> Pyruvate + Glycine (R00369, EC 2.6.1.-). Catalysed by 2-aminoadipate transaminase: PTO0509.
- 2-(2'-Methylthio)ethylmalic acid <=> 3-(2'-Methylthio)ethylmalic acid (R08620, EC 4.2.1.170). Catalysed by 3-isopropylmalate/(R)-2-methylmalate dehydratase large subunit: PTO0912, PTO1464.
- 2-(3'-Methylthio)propylmalic acid <=> 3-(3'-Methylthio)propylmalic acid (R08624, EC 4.2.1.170). Catalysed by 3-isopropylmalate/(R)-2-methylmalate dehydratase large subunit: PTO0912, PTO1464.
- 2-(4'-Methylthio)butylmalic acid <=> 3-(4'-Methylthio)butylmalic acid (R08628, EC 4.2.1.170). Catalysed by 3-isopropylmalate/(R)-2-methylmalate dehydratase large subunit: PTO0912, PTO1464.
- 2-(5'-Methylthio)pentylmalic acid <=> 3-(5'-Methylthio)pentylmalic acid (R08634, EC 4.2.1.170). Catalysed by 3-isopropylmalate/(R)-2-methylmalate dehydratase large subunit: PTO0912, PTO1464.
- 2-(6'-Methylthio)hexylmalic acid <=> 3-(6'-Methylthio)hexylmalic acid (R08641, EC 4.2.1.170). Catalysed by 3-isopropylmalate/(R)-2-methylmalate dehydratase large subunit: PTO0912, PTO1464.
- 2-(7'-Methylthio)heptylmalic acid <=> 3-(7'-Methylthio)heptylmalic acid (R08645, EC 4.2.1.170). Catalysed by 3-isopropylmalate/(R)-2-methylmalate dehydratase large subunit: PTO0912, PTO1464.

Name of this pathway: 2-Oxocarboxylic acid metabolism - Picrophilus oshimae
KEGG pathway pto01210
Class: Pathway map

[Modules complete in this genome]
- Lysine biosynthesis, mediated by LysW, 2-aminoadipate => lysine (M00031)
- Citrate cycle, first carbon oxidation, oxaloacetate => 2-oxoglutarate (M00010)
- Citrate cycle, second carbon oxidation, 2-oxoglutarate => oxaloacetate (M00011)
- Pyruvate oxidation, pyruvate => acetyl-CoA (M00307)
